One subsystem of 1002367.3 (emmamglass/ProbioticsAndWomensHealth), a genome-scale metabolic model of Leyella stercorea DSM 18206: 3 reactions and 3 genes.
The model file names no subsystems; reactions are grouped by the subsystem or pathway that their identifiers have in BiGG, VMH, KEGG or MetaCyc, so a group may be only a fragment of its pathway.
Gene identifiers with a prefix, such as rhj:HZY79_12550, appear to be sequence matches in KEGG and can belong to other species.

1. NAD-dependent threonine 4-phosphate dehydrogenase, EC 1.1.1.262
   4-(Phosphonooxy)-threonine + NAD ⇌ 2-Amino-3-oxo-4-phosphonooxybutyrate + NADH + H+  (cytosol)
   Genes: rhj:HZY79_12550 or pdt:Prede_0874

2. rxn05116
   H+ + 2-Amino-3-oxo-4-phosphonooxybutyrate → CO2 + 3-Amino-2-oxopropyl phosphate  (cytosol)
   Genes: rhj:HZY79_12550 or pdt:Prede_0874

3. O-Phospho-4-hydroxy-L-threonine:2-oxoglutarate aminotransferase, EC 2.6.1.52
   4-(Phosphonooxy)-threonine + 2-Oxoglutarate ⇌ 2-Oxo-3-hydroxy-4-phosphobutanoate + L-Glutamate  (cytosol)
   Genes: peo:AS203_06865

Genes: rhj:HZY79_12550, pdt:Prede_0874, peo:AS203_06865

Subsystem: Vitamin B6 metabolism